Sulfur cycle - Ectopseudomonas khazarica
KEGG pathway pkh01320
Organism: Ectopseudomonas khazarica (Prokaryotes > Bacteria > other Gammaproteobacteria > Ectopseudomonas)
Projected from a reference pathway through KEGG orthologs, so not all of it need apply to this organism.
Only part of this genome's gene assignments is listed here.
Class: Pathway map

Assimilatory sulfate reduction, sulfate => H2S (module M00176, complete in this genome)
Step 1: Sulfate => Adenylyl sulfate. ATP + Sulfate <=> Diphosphate + Adenylyl sulfate (R00529, EC 2.7.7.4). Catalysed by bifunctional enzyme CysN/CysC: cysN (JLK41_04675); sulfate adenylyltransferase subunit 2: cysD (JLK41_04665).
Step 2: Adenylyl sulfate => 3'-Phosphoadenylyl sulfate. ATP + Adenylyl sulfate <=> ADP + 3'-Phosphoadenylyl sulfate (R00509, EC 2.7.1.25). Catalysed by bifunctional enzyme CysN/CysC: cysN.
Step 3: 3'-Phosphoadenylyl sulfate => Sulfite. Thioredoxin + 3'-Phosphoadenylyl sulfate <=> Thioredoxin disulfide + Sulfite + Adenosine 3',5'-bisphosphate (R02021, EC 1.8.4.8). Catalysed by phosphoadenosine phosphosulfate reductase: JLK41_13895.
Step 4: Sulfite => Hydrogen sulfide. Hydrogen sulfide + 3 NADP+ + 3 H2O <=> Sulfite + 3 NADPH + 3 H+ (R00858, EC 1.8.1.2). Catalysed by sulfite reductase (NADPH) flavoprotein alpha-component: JLK41_04270; sulfite reductase (NADPH) hemoprotein beta-component: JLK41_13585, JLK41_17490.

Further reactions
  Hydrogen sulfide => L-Cysteine. O-Acetyl-L-serine + Hydrogen sulfide <=> L-Cysteine + Acetate (R00897, EC 2.5.1.47). Catalysed by cysteine synthase: cysK (JLK41_09695).

Modules complete in this genome
  Cysteine biosynthesis, serine => cysteine (M00021)
  Assimilatory sulfate reduction, sulfate => H2S (M00176)
